AGORA2 Salmonella enterica subsp enterica serovar Typhimurium str 14028S: Glycolysis/gluconeogenesis
Organism: Salmonella enterica subsp enterica serovar Typhimurium str 14028S
37 reactions and 63 genes.

- H2O + Salicin 6-phosphate → 2-(Hydroxymethyl)phenol + D-Glucose 6-phosphate in the cytosol. 6-phospho-beta-glucosidase (EC 3.2.1.86), encoded by WP_001270489.1 or WP_001230141.1 or WP_000078785.1 or STM14_RS16310.
- D-Glucose 6-phosphate ⇌ beta-D-glucose 6-phosphate in the cytosol. alpha-D-Glucose 6-phosphate ketol-isomerase (EC 5.3.1.9), encoded by STM14_RS22170 or WP_000790037.1.
- beta-D-glucose 6-phosphate ⇌ D-Fructose 6-phosphate in the cytosol. beta-D-Glucose 6-phosphate ketol-isomerase (EC 5.3.1.9), encoded by WP_000790037.1 or STM14_RS22170.
- ATP + D-Fructose 6-phosphate → ADP + D-Fructose 1,6-bisphosphate + H+ in the cytosol. Phosphofructokinase (EC 2.7.1.11), encoded by 588858.6.1555_23.peg or 588858.6.4437_22.peg.
- D-Fructose 1,6-bisphosphate ⇌ Dihydroxyacetone phosphate + Glyceraldehyde 3-phosphate in the cytosol. Fructose-Bisphosphate Aldolase (EC 4.1.2.13), encoded by 588858.6.2470_4.peg or 588858.6.3411_5.peg or 588858.6.4155_5.peg.
- Dihydroxyacetone phosphate ⇌ Glyceraldehyde 3-phosphate in the cytosol. Triose-Phosphate Isomerase (EC 5.3.1.1), encoded by 588858.6.4457_45.peg.
- Glyceraldehyde 3-phosphate + NAD+ + phosphate ⇌ 3-Phospho-D-glyceroyl phosphate + H+ + NADH in the cytosol. Glyceraldehyde-3-Phosphate Dehydrogenase (EC 1.2.1.12, 1.2.1.59), no gene assigned.
- 3-Phospho-D-glyceroyl phosphate + H2O → 3-Phospho-D-glycerate + H+ + phosphate in the cytosol. Acylphosphatase (EC 3.6.1.7), encoded by STM14_RS05905.
- 3-Phospho-D-glycerate + ATP ⇌ 3-Phospho-D-glyceroyl phosphate + ADP in the cytosol. Phosphoglycerate Kinase (EC 2.7.2.3), encoded by 588858.6.3412_30.peg.
- 3-Phospho-D-glyceroyl phosphate ⇌ 2,3-bisphosphonato-D-glycerate(5-) + H+ in the cytosol. Diphosphoglyceromutase (EC 5.4.2.4), encoded by WP_001103643.1 or STM14_RS11725 or STM14_RS11620.
- D-Glycerate 2-phosphate ⇌ 3-Phospho-D-glycerate in the cytosol. Phosphoglycerate Mutase (EC 5.4.2.1, 5.4.2.11, 5.4.2.12), encoded by 588858.6.4072_34.peg or 588858.6.4982_33.peg or 588858.6.934_33.peg.
- D-Fructose 1,6-bisphosphate + H2O → D-Fructose 6-phosphate + phosphate in the cytosol. Fructose-Bisphosphatase (EC 3.1.3.11), encoded by 588858.6.4461_10.peg or 588858.6.4799_8.peg.
- D-Glucose 6-phosphate ⇌ D-Fructose 6-phosphate in the cytosol. Glucose-6-Phosphate Isomerase (EC 5.3.1.9), encoded by 588858.6.4598_27.peg.
- D-Glucose 1-phosphate ⇌ D-Glucose 6-phosphate in the cytosol. Phosphoglucomutase (EC 5.4.2.2, 5.4.2.5, 5.4.2.8), encoded by STM14_RS04100.
- H2O + Salicin 6-phosphate → 2-(Hydroxymethyl)phenol + beta-D-glucose 6-phosphate in the cytosol. Salicin 6 phosphate glucohydrolase (EC 3.2.1.86), encoded by (STM14_RS16310 or WP_001270489.1 or WP_000078785.1 or WP_001230141.1) or (STM14_RS16310 or WP_001270489.1 or WP_000078785.1 or WP_001230141.1).
- Arbutin 6-phosphate + H2O → D-Glucose 6-phosphate + Hydroquinone in the cytosol. Arbutin 6-phosphate glucohydrolase (EC 3.2.1.86), encoded by STM14_RS16310 or WP_001230141.1 or WP_000078785.1 or WP_001270489.1.
- Arbutin 6-phosphate + H2O → beta-D-glucose 6-phosphate + Hydroquinone in the cytosol. Arbutin 6-phosphate glucohydrolase (EC 3.2.1.86), encoded by (STM14_RS16310 or WP_000078785.1 or WP_001230141.1 or WP_001270489.1) or (STM14_RS16310 or WP_001230141.1 or WP_000078785.1 or WP_001270489.1).
- Ethanol + NAD+ ⇌ Acetaldehyde + H+ + NADH in the cytosol. alcohol dehydrogenase (ethanol) (EC 1.1.1.1, 1.1.1.71), encoded by (WP_001058724.1 or STM14_RS08705 or STM14_RS09640 or WP_000152563.1 or WP_000864924.1 or STM14_RS23505) or (STM14_RS08705 or WP_001058724.1 or WP_000864924.1 or STM14_RS23505 or STM14_RS09640 or WP_000152563.1).
- Acetaldehyde + H2O + NAD+ → Acetate + 2 H+ + NADH in the cytosol. Aldehyde Dehydrogenase (Acetaldehyde, NAD) (EC 1.2.1.3, 1.2.1.5), encoded by STM14_RS16710 or WP_000153505.1 or WP_000183985.1 or WP_001097680.1.
- Acetate + ATP + CoA → Acetyl-CoA + AMP + Diphosphate in the cytosol. Acetyl Coenzyme A Synthetase (EC 6.2.1.1), encoded by WP_000083882.1 or STM14_RS22440.
- S-Acetyldihydrolipoamide + CoA ⇌ Acetyl-CoA + dihydrolipoamide in the cytosol. pyruvate dehydrogenase (dihydrolipoamide) reversible (EC 2.3.1.12), encoded by STM14_RS01350.
- dihydrolipoamide + NAD+ → H+ + lipoamide + NADH in the cytosol. pyruvate dehydrogenase (dihydrolipoamide dehydrogenase) (EC 1.8.1.4), encoded by STM14_RS03425 or WP_000972957.1.
- Acetaldehyde + Thiamine diphosphate ⇌ Hydroxy ethyl Thiamin diphosphate in the cytosol. Thiamin diphosphate carboxylase, encoded by STM14_RS13250 or STM14_RS13250.
- D-Glyceraldehyde + H2O + NAD+ → D-glycerate + 2 H+ + NADH in the cytosol. aldehyde dehydrogenase D glyceraldehyde NAD, encoded by WP_000153505.1 or STM14_RS16710 or WP_000183985.1 or WP_001097680.1.
- 6-Phospho-beta-D-glucosyl-(1,4)-D-glucose + H2O → D-Glucose 6-phosphate + D-glucose in the cytosol. 6-phospho-beta-glucosidase (EC 3.2.1.86), encoded by (WP_001230141.1 or WP_000078785.1 or WP_001270489.1 or STM14_RS16310) or (STM14_RS16310 or WP_000078785.1 or WP_001230141.1 or WP_001270489.1).
- beta D-glucose ⇌ D-glucose in the cytosol. aldose 1-epimerase (glucose), reversible (EC 5.1.3.3), encoded by (STM14_RS04490 or WP_001675468.1) or STM14_RS04505.
- ATP + D-glucose → ADP + D-Glucose 6-phosphate + H+ in the cytosol. Hexokinase (D-Glucose:ATP) (EC 2.7.1.1, 2.7.1.2), encoded by WP_000170380.1 or STM14_RS13240.
- D-Glycerate 2-phosphate ⇌ H2O + Phosphoenolpyruvate in the cytosol. Enolase (EC 4.2.1.11), encoded by 588858.6.3283_3.peg.
- ADP + H+ + Phosphoenolpyruvate → ATP + Pyruvate in the cytosol. Pyruvate Kinase (EC 2.7.1.40), encoded by 588858.6.1607_36.peg or 588858.6.2150_36.peg.
- L-lactate + NAD+ ⇌ H+ + NADH + Pyruvate in the cytosol. L-Lactate Dehydrogenase (EC 1.1.1.27), encoded by STM14_RS19540 or STM14_RS19540.
- ATP + H2O + Pyruvate → AMP + 2 H+ + Phosphoenolpyruvate + phosphate in the cytosol. phosphoenolpyruvate synthase (EC 2.7.9.2), encoded by WP_000069340.1 or STM14_RS07605.
- ATP + D-Fructose 1-phosphate → ADP + D-Fructose 1,6-bisphosphate + H+ in the cytosol. fructose-1-phosphate kinase (EC 2.7.1.56), encoded by (unknown gene and (WP_001520582.1 or STM14_RS12230 or WP_000091249.1)) or (STM14_RS04495 or WP_001049367.1).
- D-Glucose 1-phosphate + H2O → D-glucose + phosphate in the cytosol. Glucose-1-phosphatase, irreversible, encoded by STM14_RS06075 or WP_000965695.1.
- ATP + D-Glucose 1-phosphate + H+ → ADP alpha-D-glucoside(2-) + Diphosphate in the cytosol. glucose-1-phosphate adenylyltransferase (EC 2.7.7.27), encoded by unknown gene and (STM14_RS18740 or WP_000253995.1).
- ATP + beta D-glucose → ADP + beta-D-glucose 6-phosphate + H+ in the cytosol. ATPD-glucose 6-phosphotransferase (EC 2.7.1.1), encoded by STM14_RS13240 or WP_000170380.1.
- 3-Phospho-D-erythronate ⇌ H2O + Phosphoenol-4-deoxy-3-tetrulosonate in the cytosol. 3-Phospho-D-erythronate hydro-lyase, encoded by WP_001255561.1 or STM14_RS12740.
- ATP + D-Tagatose 6-phosphate → ADP + H+ + D-Tagatose 1,6-biphosphate in the cytosol. Phosphofructokinase (EC 2.7.1.11), encoded by (unknown gene and (WP_000091249.1 or WP_001520582.1 or STM14_RS12230)) or STM14_RS21380 or (STM14_RS04495 or WP_001049367.1).

Genes: WP_001270489.1, WP_001230141.1, WP_000078785.1, STM14_RS16310, WP_000083882.1, STM14_RS22440, STM14_RS05905, WP_001058724.1, STM14_RS08705, STM14_RS09640, WP_000152563.1, WP_000864924.1, STM14_RS23505, STM14_RS16710, WP_000153505.1, WP_000183985.1, WP_001097680.1, WP_001103643.1, STM14_RS11725, STM14_RS11620, 588858.6.3283_3.peg, 588858.6.2470_4.peg, 588858.6.3411_5.peg, 588858.6.4155_5.peg, 588858.6.4461_10.peg, 588858.6.4799_8.peg, WP_001520582.1, STM14_RS12230, WP_000091249.1, STM14_RS04495, WP_001049367.1, STM14_RS06075, WP_000965695.1, STM14_RS22170, WP_000790037.1, STM14_RS04490, WP_001675468.1, STM14_RS04505, STM14_RS18740, WP_000253995.1, WP_000170380.1, STM14_RS13240, STM14_RS19540, STM14_RS01350, STM14_RS03425, WP_000972957.1, WP_001255561.1, STM14_RS12740, 588858.6.1555_23.peg, 588858.6.4437_22.peg, STM14_RS21380, 588858.6.4598_27.peg, 588858.6.3412_30.peg, 588858.6.4072_34.peg, 588858.6.4982_33.peg, 588858.6.934_33.peg, STM14_RS04100, WP_000069340.1, STM14_RS07605, 588858.6.1607_36.peg, 588858.6.2150_36.peg, STM14_RS13250, 588858.6.4457_45.peg